Pentose phosphate pathway in Secundilactobacillus collinoides DSM 20515 = JCM 1123
Subsystem of Lactobacillus collinoides DSM 20515 = JCM 1123 (Tjmoutinho/Lactobacillus), a genome-scale metabolic model of Secundilactobacillus collinoides DSM 20515 = JCM 1123. It holds 17 reactions and 22 genes.
The model file names no subsystems; reactions are grouped by the subsystem or pathway that their identifiers have in BiGG, VMH, KEGG or MetaCyc, so a group may be only a fragment of its pathway.

1. ATP:D-ribose 5-phosphotransferase, EC 2.7.1.15
   ATP + D-Ribose ⇌ ADP + H+ + ribose-5-phosphate  (cytosol)
   Genes: 1423733_._4_._peg_._3022 or 1423733_._4_._peg_._3268

2. ATP:D-ribose-5-phosphate diphosphotransferase, EC 2.7.6.1
   ATP + ribose-5-phosphate ⇌ AMP + H+ + PRPP  (cytosol)
   Genes: 1423733_._4_._peg_._2257 or 1423733_._4_._peg_._953

3. Sedoheptulose-7-phosphate:D-glyceraldehyde-3-phosphate glycolaldehyde transferase, EC 2.2.1.1
   Glyceraldehyde3-phosphate + Sedoheptulose7-phosphate ⇌ ribose-5-phosphate + D-Xylulose5-phosphate  (cytosol)
   Genes: 1423733_._4_._peg_._1686

4. D-Ribose 1,5-phosphomutase, EC 5.4.2.2, 5.4.2.7
   Ribose 1-phosphate ⇌ ribose-5-phosphate  (cytosol)
   Genes: 1423733_._4_._peg_._1462 or 1423733_._4_._peg_._325

5. D-Ribulose-5-phosphate 3-epimerase, EC 5.1.3.1
   D-Ribulose5-phosphate ⇌ D-Xylulose5-phosphate  (cytosol)
   Genes: 1423733_._4_._peg_._623 or 1423733_._4_._peg_._270

6. D-Xylulose 5-phosphate D-glyceraldehyde-3-phosphate-lyase (adding phosphate; acetyl-phosphate-forming), EC 4.1.2.22, 4.1.2.9
   Phosphate + D-Xylulose5-phosphate → H2O + Glyceraldehyde3-phosphate + Acetylphosphate  (cytosol)
   Genes: 1423733_._4_._peg_._3027

7. 2-dehydro-3-deoxy-D-gluconate-6-phosphate D-glyceraldehyde-3-phosphate-lyase, EC 4.1.2.-, 4.1.2.14
   2-Keto-3-deoxy-6-phosphogluconate ⇌ Pyruvate + Glyceraldehyde3-phosphate  (cytosol)
   Genes: 1423733_._4_._peg_._2940 and 1423733_._4_._peg_._2940

8. sedoheptulose-7-phosphate:D-glyceraldehyde-3-phosphate glyceronetransferase, EC 2.2.1.2
   Glyceraldehyde3-phosphate + Sedoheptulose7-phosphate ⇌ D-fructose-6-phosphate + D-Erythrose4-phosphate  (cytosol)
   Genes: 1423733_._4_._peg_._1262 or 1423733_._4_._peg_._1386 or 1423733_._4_._peg_._1685

9. 2-deoxy-D-ribose-5-phosphate acetaldehyde-lyase (D-glyceraldehyde-3-phosphate-forming), EC 4.1.2.4
   deoxyribose-5-phosphate ⇌ Acetaldehyde + Glyceraldehyde3-phosphate  (cytosol)
   Genes: 1423733_._4_._peg_._1461

10. ATP:2-dehydro-3-deoxy-D-gluconate 6-phosphotransferase, EC 2.7.1.178, 2.7.1.45
   ATP + 2-keto-3-deoxygluconate ⇌ ADP + H+ + 2-Keto-3-deoxy-6-phosphogluconate  (cytosol)
   Genes: 1423733_._4_._peg_._782

11. ATP:(R)-glycerate 2-phosphotransferase, EC 2.7.1.-, 2.7.1.165, 2.7.1.31
   ATP + Glycerate ⇌ ADP + H+ + 2-Phospho-D-glycerate  (cytosol)
   Genes: 1423733_._4_._peg_._1485

12. 2-Deoxy-D-ribose 1-phosphate 1,5-phosphomutase, EC 5.4.2.7
   deoxyribose-1-phosphate ⇌ deoxyribose-5-phosphate  (cytosol)
   Genes: 1423733_._4_._peg_._1462

13. Deoxyribokinase, EC 2.7.1.15
   ADP + H+ + deoxyribose-5-phosphate ⇌ ATP + Thyminose  (cytosol)
   Genes: 1423733_._4_._peg_._3022 or 1423733_._4_._peg_._3268

14. ATP:D-Gluconate 6-phosphotransferase, EC 2.7.1.12
   ATP + GLCN ⇌ ADP + H+ + 6-Phospho-D-gluconate  (cytosol)
   Genes: 1423733_._4_._peg_._3392 or 1423733_._4_._peg_._3392

15. 6-Phospho-D-gluconate:NADP+ 2-oxidoreductase (decarboxylating), EC 1.1.1.351, 1.1.1.44
   NADP + 6-Phospho-D-gluconate → NADPH + CO2 + D-Ribulose5-phosphate  (cytosol)
   Genes: 1423733_._4_._peg_._1494 or 1423733_._4_._peg_._302

16. beta-D-Glucose-6-phosphate:NADP+ 1-oxoreductase, EC 1.1.1.49
   NADP + beta-D-Glucose 6-phosphate ⇌ NADPH + H+ + 6-phospho-D-glucono-1-5-lactone  (cytosol)
   Genes: 1423733_._4_._peg_._2977

17. 6-Phospho-D-glucono-1,5-lactone lactonohydrolase, EC 3.1.1.31
   H2O + 6-phospho-D-glucono-1-5-lactone → H+ + 6-Phospho-D-gluconate  (cytosol)
   Genes: 1423733_._4_._peg_._1946